P3_F11 (Mvgnu/glyclact): Transport, extracellular
Organism: an organism or community that the file does not name
42 reactions and 58 genes.
The model file names no subsystems; reactions are grouped by the subsystem or pathway that their identifiers have in BiGG, VMH, KEGG or MetaCyc, so a group may be only a fragment of its pathway.

1. 4 aminobutyrate reversible transport in via proton symport
   4-Aminobutanoate [extracellular space] + H+ [extracellular space] => 4-Aminobutanoate [cytosol] + H+ [cytosol]
   Genes: GDKLPKPP_03365
   Rhea 28915, 28916; MetaNetX MNXR94994

2. Acetaldehyde reversible transport
   Acetaldehyde [extracellular space] <=> Acetaldehyde [cytosol]
   Genes: none (spontaneous)
   MetaNetX MNXR95212

3. N-acetyl-D-mannosamine transport via PTS
   N-Acetyl-D-mannosamine [extracellular space] + Phosphoenolpyruvate [cytosol] => N-Acetyl-D-mannosamine 6-phosphate [cytosol] + Pyruvate [cytosol]
   Genes: GDKLPKPP_03624
   MetaNetX MNXR95275

4. L alanine reversible transport via proton symport
   L-Alanine [extracellular space] + H+ [extracellular space] => L-Alanine [cytosol] + H+ [cytosol]
   Genes: GDKLPKPP_01298 or GDKLPKPP_02367 or GDKLPKPP_03135 or GDKLPKPP_03223
   Rhea 29443, 29444; MetaNetX MNXR95704

5. Alanine-Sodium symporter
   L-Alanine [extracellular space] + Sodium [extracellular space] => L-Alanine [cytosol] + Sodium [cytosol]
   Genes: GDKLPKPP_01298 or GDKLPKPP_03135 or GDKLPKPP_03223
   Rhea 29283, 29284; MetaNetX MNXR95692

6. L arganine reversible transport via proton symport
   L-Arginine [extracellular space] + H+ [extracellular space] => L-Arginine [cytosol] + H+ [cytosol]
   Genes: GDKLPKPP_00836 or GDKLPKPP_01826 or GDKLPKPP_01888 or GDKLPKPP_02849
   MetaNetX MNXR95953

7. ARGtiDF
   L-Arginine [extracellular space] <=> L-Arginine [cytosol]
   Genes: GDKLPKPP_01046 or GDKLPKPP_02826
   Rhea 32143, 32144; MetaNetX MNXR95951

8. Biotin uptake
   Biotin [extracellular space] + H+ [extracellular space] => Biotin [cytosol] + H+ [cytosol]
   Genes: GDKLPKPP_01697
   MetaNetX MNXR96334

9. Benzoate transport (diffusion)
   Benzoate [extracellular space] <=> Benzoate [cytosol]
   Genes: none (spontaneous)
   Rhea 32811, 32812; MetaNetX MNXR96370

10. Citrate reversible transport via symport
   Citrate [extracellular space] + H+ [extracellular space] => Citrate [cytosol] + H+ [cytosol]
   Genes: GDKLPKPP_01148
   Rhea 32123, 32124; MetaNetX MNXR96746

11. CO2 transporter via diffusion
   CO2 [extracellular space] <=> CO2 [cytosol]
   Genes: none (spontaneous)
   MetaNetX MNXR96810

12. Deoxycytidine transport in via proton symport
   Deoxycytidine [extracellular space] + H+ [extracellular space] => Deoxycytidine [cytosol] + H+ [cytosol]
   Genes: GDKLPKPP_02466
   Rhea 29975, 29976; MetaNetX MNXR97209

13. Deoxyribose transport via ABC system
   ATP [cytosol] + Deoxyribose [extracellular space] + H2O [cytosol] => ADP [cytosol] + Deoxyribose [cytosol] + H+ [cytosol] + Phosphate [cytosol]
   Genes: GDKLPKPP_02970 and GDKLPKPP_02971 and GDKLPKPP_02972 and GDKLPKPP_02973
   MetaNetX MNXR97782

14. Iron  II  transport
   Fe2+ [extracellular space] => Fe2+ [cytosol]
   Genes: GDKLPKPP_00208 or GDKLPKPP_00429 or GDKLPKPP_03366 or GDKLPKPP_03427
   Rhea 28486, 28487; MetaNetX MNXR99505

15. Fructose transport via PEP:Pyr PTS (f6p generating)
   D-Fructose [extracellular space] + Phosphoenolpyruvate [cytosol] => D-Fructose 6-phosphate [cytosol] + Pyruvate [cytosol]
   Genes: GDKLPKPP_03515
   MetaNetX MNXR99662

16. D-glucose transport in via proton symport
   D-Glucose [extracellular space] + H+ [extracellular space] => D-Glucose [cytosol] + H+ [cytosol]
   Genes: GDKLPKPP_02408
   MetaNetX MNXR100238

17. Glyceraldehyde facilitated diffusion
   D-Glyceraldehyde [extracellular space] <=> D-Glyceraldehyde [cytosol]
   Genes: GDKLPKPP_00851
   MetaNetX MNXR100311

18. Glycolate transport via proton symport, reversible
   Glycolate [extracellular space] + H+ [extracellular space] => Glycolate [cytosol] + H+ [cytosol]
   Genes: GDKLPKPP_02403
   Rhea 29411, 29412; MetaNetX MNXR100334

19. Glycerol transport via channel
   Glycerol [cytosol] <=> Glycerol [extracellular space]
   Genes: GDKLPKPP_00850 or GDKLPKPP_00851
   Rhea 29675, 29676; MetaNetX MNXR100343

20. Glycine reversible transport via proton symport
   Glycine [extracellular space] + H+ [extracellular space] => Glycine [cytosol] + H+ [cytosol]
   Genes: GDKLPKPP_02300 or GDKLPKPP_02412 or GDKLPKPP_03135 or GDKLPKPP_03223
   Rhea 28899, 28900; MetaNetX MNXR100368

21. Guanine reversible transport via proton symport
   Guanine [extracellular space] + H+ [extracellular space] => Guanine [cytosol] + H+ [cytosol]
   Genes: GDKLPKPP_00995 or GDKLPKPP_03389
   MetaNetX MNXR100466

22. H2O transport via diffusion
   H2O [extracellular space] <=> H2O [cytosol]
   Genes: none (spontaneous)
   Rhea 29667, 29668; MetaNetX MNXR98641

23. Hypoxanthine reversible transport via proton symport
   H+ [extracellular space] + Hypoxanthine [extracellular space] => H+ [cytosol] + Hypoxanthine [cytosol]
   Genes: GDKLPKPP_00995 or GDKLPKPP_03389
   MetaNetX MNXR100748

24. Potassium reversible transport  via proton symport
   H+ [extracellular space] + Potassium [extracellular space] => H+ [cytosol] + Potassium [cytosol]
   Genes: GDKLPKPP_00803 or (GDKLPKPP_00373 and GDKLPKPP_00481)
   Rhea 28490, 28491; MetaNetX MNXR100951

25. Lactose transport via proton symport
   H+ [extracellular space] + Lactose [extracellular space] => H+ [cytosol] + Lactose [cytosol]
   Rhea 28867, 28868; MetaNetX MNXR101025

26. L lysine reversible transport via proton symport
   H+ [extracellular space] + L-Lysine [extracellular space] => H+ [cytosol] + L-Lysine [cytosol]
   Genes: GDKLPKPP_02784
   Rhea 28911, 28912; MetaNetX MNXR101266

27. LYStiDF
   L-Lysine [extracellular space] <=> L-Lysine [cytosol]
   Genes: GDKLPKPP_02826
   MetaNetX MNXR101269

28. L lactate reversible transport via proton symport
   H+ [extracellular space] + L-Lactate [extracellular space] => H+ [cytosol] + L-Lactate [cytosol]
   Genes: GDKLPKPP_02403
   Rhea 29415, 29416; MetaNetX MNXR101277

29. D mannose transport in via proton symport
   H+ [extracellular space] + D-Mannose [extracellular space] => H+ [cytosol] + D-Mannose [cytosol]
   Genes: GDKLPKPP_02408
   MetaNetX MNXR101403

30. Nicotinic acid transport
   Nicotinate [extracellular space] <=> Nicotinate [cytosol]
   Genes: GDKLPKPP_01010
   MetaNetX MNXR101808

31. Sodium proton antiporter  HNA is 11
   H+ [extracellular space] + Sodium [cytosol] => H+ [cytosol] + Sodium [extracellular space]
   Genes: GDKLPKPP_00637 or GDKLPKPP_00804 or GDKLPKPP_01663 or GDKLPKPP_01664 or GDKLPKPP_01665 or GDKLPKPP_01666 or GDKLPKPP_01667 or GDKLPKPP_01668 or GDKLPKPP_01669 or GDKLPKPP_01836
   Rhea 29419, 29420; MetaNetX MNXR101803

32. Ammonia reversible transport
   Ammonium [extracellular space] <=> Ammonium [cytosol]
   Genes: GDKLPKPP_02939
   Rhea 28747, 28748; MetaNetX MNXR101950

33. Phosphate reversible transport via symport
   H+ [extracellular space] + Phosphate [extracellular space] => H+ [cytosol] + Phosphate [cytosol]
   Genes: GDKLPKPP_00562
   Rhea 29939, 29940; MetaNetX MNXR102872

34. Pantothenate reversible transport via proton symport
   H+ [extracellular space] + (R)-Pantothenate [extracellular space] => H+ [cytosol] + (R)-Pantothenate [cytosol]
   Genes: GDKLPKPP_02577
   MetaNetX MNXR103053

35. L proline reversible transport via proton symport
   H+ [extracellular space] + L-Proline [extracellular space] => H+ [cytosol] + L-Proline [cytosol]
   Genes: GDKLPKPP_00754 or GDKLPKPP_02016 or GDKLPKPP_03428 or GDKLPKPP_03668
   Rhea 28963, 28964; MetaNetX MNXR103211

36. Spermidine transport in via proton antiport
   H+ [extracellular space] + Spermidine [cytosol] => H+ [cytosol] + Spermidine [extracellular space]
   Genes: GDKLPKPP_02705
   Rhea 28735, 28736; MetaNetX MNXR104497

37. Succinate transport via proton symport
   H+ [extracellular space] + Succinate [extracellular space] => H+ [cytosol] + Succinate [cytosol]
   Genes: GDKLPKPP_02771
   MetaNetX MNXR104622

38. Urea transport via facilitate diffusion
   Urea [extracellular space] <=> Urea [cytosol]
   Genes: GDKLPKPP_01809
   Rhea 32799, 32800; MetaNetX MNXR105156

39. Uridine transport in via proton symport
   H+ [extracellular space] + Uridine [extracellular space] => H+ [cytosol] + Uridine [cytosol]
   Genes: GDKLPKPP_02466
   Rhea 29951, 29952; MetaNetX MNXR105166

40. Ornithine transport via diffusion
   Ornithine [extracellular space] <=> Ornithine [cytosol]
   Genes: GDKLPKPP_02826
   MetaNetX MNXR102223

41. Putrescine/ornithine antiporter
   Ornithine [cytosol] + Putrescine [extracellular space] <=> Ornithine [extracellular space] + Putrescine [cytosol]
   Genes: GDKLPKPP_00541
   Rhea 28827, 28828; MetaNetX MNXR103336

Boundary reactions, extracellular space, both ways: Pyridoxine.